filtered-Reactions.tbl (DriesClose/Validation-PaRMMoSaHN): 2-oxoisovalerate decarboxylation to isobutanoyl-CoA
Organism: an organism or community that the file does not name
20 reactions and 5 genes.

- Pyruvate + NAD + CoA -> CO2 + NADH + Acetyl-CoA in the cytosol. pyruvate:NAD+ 2-oxidoreductase (CoA-acetylating) (EC 1.8.1.4, 1.6.4.3), encoded by (KDHFCO_00395 and KDHFCO_00400) or KDHFCO_00385 or KDHFCO_00390 or KDHFCO_12095.
- NAD + Glycine + Tetrahydrofolate -> CO2 + NADH + NH3 + 5-10-Methylenetetrahydrofolate in the cytosol. glycine synthase (EC 1.8.1.4, 1.6.4.3), encoded by KDHFCO_00385 or KDHFCO_12095.
- NAD + Dihydrolipoamide <-> H+ + NADH + Lipoamide in the cytosol. Dihydrolipoamide:NAD+ oxidoreductase (EC 1.8.1.4, 1.6.4.3), encoded by KDHFCO_00385 or KDHFCO_12095.
- H+ + 3-Methyl-2-oxobutanoate + Lipoamide -> CO2 + S-(2-Methylpropionyl)-dihydrolipoamide in the cytosol. 3-methyl-2-oxobutanoate:[dihydrolipoyllysine-residue (2-methylpropanoyl)transferase] lipoyllysine 2-oxidoreductase (decarboxylating, acceptor-2-methylpropanoylating) (EC 1.2.4.4, 1.2.4.3), encoded by KDHFCO_00395 and KDHFCO_00400.
- Isobutyryl-CoA + Dihydrolipoamide <-> CoA + S-(2-Methylpropionyl)-dihydrolipoamide in the cytosol. 2-methylpropanoyl-CoA:enzyme N6-(dihydrolipoyl)lysine S-(2-methylpropanoyl)transferase (EC 2.3.1.168), encoded by KDHFCO_00390.
- Lipoamide + 2-Methyl-1-hydroxypropyl-TPP <-> TPP + S-(2-Methylpropionyl)-dihydrolipoamide in the cytosol. rxn07431 (EC 1.2.4.4, 1.2.4.3), encoded by KDHFCO_00395 and KDHFCO_00400.
- H+ + TPP + 3-Methyl-2-oxobutanoate -> CO2 + 2-Methyl-1-hydroxypropyl-TPP in the cytosol. rxn07430 (EC 1.2.4.4, 1.2.4.3), encoded by KDHFCO_00395 and KDHFCO_00400.
- H+ + TPP + 4MOP -> CO2 + 3-Methyl-1-hydroxybutyl-TPP in the cytosol. rxn07432 (EC 1.2.4.4, 1.2.4.3), encoded by KDHFCO_00395 and KDHFCO_00400.
- Lipoamide + 3-Methyl-1-hydroxybutyl-TPP <-> TPP + S-(3-Methylbutanoyl)-dihydrolipoamide-E in the cytosol. rxn07433 (EC 1.2.4.4, 1.2.4.3), encoded by KDHFCO_00395 and KDHFCO_00400.
- H+ + TPP + 3MOP -> CO2 + 2-Methyl-1-hydroxybutyl-TPP in the cytosol. rxn07434 (EC 1.2.4.4, 1.2.4.3), encoded by KDHFCO_00395 and KDHFCO_00400.
- Lipoamide + 2-Methyl-1-hydroxybutyl-TPP <-> TPP + S-(2-Methylbutanoyl)-dihydrolipoamide-E in the cytosol. rxn07435 (EC 1.2.4.4, 1.2.4.3), encoded by KDHFCO_00395 and KDHFCO_00400.
- Dihydrolipoamide + 2-Methylbutyryl-CoA <-> CoA + S-(2-Methylbutanoyl)-dihydrolipoamide-E in the cytosol. (S)-2-methylbutanoyl-CoA:enzyme N6-(dihydrolipoyl)lysine S-(2-methylbutanoyl)transferase (EC 2.3.1.168), encoded by KDHFCO_00390.
- H+ + 4MOP + Lipoamide -> CO2 + S-(3-Methylbutanoyl)-dihydrolipoamide-E in the cytosol. 4-methyl-2-oxopentanoate:[dihydrolipoyllysine-residue (2-methylpropanoyl)transferase] lipoyllysine 2-oxidoreductase (decarboxylating, acceptor-2-methylpropanoylating) (EC 1.2.4.4, 1.2.4.3), encoded by KDHFCO_00395 and KDHFCO_00400.
- H+ + Lipoamide + 3MOP -> CO2 + S-(2-Methylbutanoyl)-dihydrolipoamide-E in the cytosol. (S)-3-Methyl-2-oxopentanoate:[dihydrolipoyllysine-residue (2-methylpropanoyl)transferase] lipoyllysine 2-oxidoreductase (decarboxylating, acceptor-2-methylpropanoylating) (EC 1.2.4.4, 1.2.4.3), encoded by KDHFCO_00395 and KDHFCO_00400.
- H+ + NAD + CoA + 2-Oxoadipate -> CO2 + NADH + Glutaryl-CoA in the cytosol. 2-oxoadipate dehydrogenase complex (EC 1.8.1.4, 1.6.4.3), encoded by KDHFCO_00385 or KDHFCO_00390 or KDHFCO_12095.
- Dihydrolipoamide + 2-Methylbutyryl-CoA <-> CoA + S-(2-Methylbutanoyl)-dihydrolipoamide in the cytosol. branched chain alpha-keto acid dehydrogenase E2 subunit (din3) (EC 2.3.1.168), encoded by KDHFCO_00390.
- Isovaleryl-CoA + Dihydrolipoamide <-> CoA + S-(3-Methylbutanoyl)-dihydrolipoamide in the cytosol. branched chain alpha-keto acid dehydrogenase E2 subunit (din3) (EC 2.3.1.168), encoded by KDHFCO_00390.
- NAD + Dihydrolipolprotein <-> H+ + NADH + Lipoylprotein in the cytosol. dihydrolipoylprotein:NAD+ oxidoreductase (EC 1.8.1.4, 1.6.4.3), encoded by KDHFCO_00385 or KDHFCO_12095.
- NAD + 2-Oxoglutarate + CoA -> CO2 + NADH + Succinyl-CoA in the cytosol. 2-Oxoglutarate dehydrogenase complex (EC 1.8.1.4, 1.6.4.3), encoded by KDHFCO_00385 or KDHFCO_00390 or KDHFCO_12095.
- NAD + Dihydrolipoamide-E <-> H+ + NADH + Enzyme N6-(lipoyl)lysine in the cytosol. enzyme N6-(dihydrolipoyl)lysine:NAD+ oxidoreductase (EC 1.8.1.4, 1.6.4.3), encoded by KDHFCO_00385 or KDHFCO_12095.

Genes: KDHFCO_00395, KDHFCO_00400, KDHFCO_00385, KDHFCO_00390, KDHFCO_12095